Path2Models BMID000000140803: Phenylalanine metabolism
Organism: Saprospira grandis (strain Lewin)
13 reactions and 15 genes.
The model assigns no subsystems; reactions are grouped by the KEGG pathway of their KEGG reaction, so a group may be only a fragment of its pathway. Arrows are two-way because the pipeline did not curate directions.

reaction | equation | compartment | EC | gene rule | PMID
MNXR4405_i: Phenylpyruvate:oxygen oxidoreductase (hydroxylating,decarboxylating) | CO(2) + (2-hydroxyphenyl)acetate <=> keto-phenylpyruvate + dioxygen | intracellular | 1.13.11.27 | SGRA_1174 | -
MNXR4243_i: L-Phenylalanine,tetrahydrobiopterin:oxygen oxidoreductase (4-hydroxylating) | 5,6,7,8-tetrahydrobiopterin + dioxygen + L-phenylalanine <=> H2O + D-erythro-7,8-dihydrobiopterin + L-tyrosine zwitterion | intracellular | 1.14.16.1 | SGRA_1091 | -
MNXR19040_i: phenylacetyl-CoA:oxygen oxidoreductase (1,2-epoxidizing) | H2O + 2-(1,2-epoxy-1,2-dihydrophenyl)acetyl-CoA + NADP(+) <=> H(+) + dioxygen + phenylacetyl-CoA(4-) + NADPH | intracellular | 1.14.13.149 | SGRA_p0033 or SGRA_p0034 or SGRA_p0035 or SGRA_p0036 or SGRA_p0038 | -
MNXR10200_i: L-Phenylalanine:oxygen oxidoreductase (deaminating) | H2O + dioxygen + L-phenylalanine <=> NH4(+) + keto-phenylpyruvate + hydrogen peroxide | intracellular | 1.4.3.2 | SGRA_0550 or SGRA_2912 or SGRA_3771 | -
MNXR7121_i: L-phenylalanine:NAD+ oxidoreductase (deaminating) | H2O + NAD(+) + L-phenylalanine <=> H(+) + NADH(2-) + NH4(+) + keto-phenylpyruvate | intracellular | 1.4.1.20, 1.4.1.9 | SGRA_0550 or SGRA_2912 or SGRA_3771 | -
MNXR60328_i: (S)-3-hydroxyacyl-CoA:NAD+ oxidoreductase | H(+) + NADH(2-) + 3-oxoadipyl-CoA(5-) <=> 3-hydroxyadipyl-CoA + NAD(+) | intracellular | 1.1.1.157, 1.1.1.35 | SGRA_2891 or SGRA_p0040 or SGRA_2517 | -
MNXR60329_i: (3S)-3-hydroxyacyl-CoA hydro-lyase | H2O + 2,3-didehydroadipoyl-CoA <=> 3-hydroxyadipyl-CoA | intracellular | 4.2.1.17 | SGRA_2517 | -
MNXR32168_i: L-Phenylalanine:2-oxoglutarate aminotransferase | 2-oxoglutarate + L-phenylalanine <=> keto-phenylpyruvate + L-glutamate | intracellular | 2.6.1.1, 2.6.1.24, 2.6.1.42, 2.6.1.5, 2.6.1.57, 2.6.1.58, 2.6.1.60, 2.6.1.7, 2.6.1.9 | SGRA_2912 or SGRA_0550 or SGRA_3771 | -
MNXR8072_i: L-phenylalanine:pyruvate aminotransferase | pyruvate + L-phenylalanine <=> keto-phenylpyruvate + L-alanine zwitterion | intracellular | 2.6.1.58 | SGRA_0550 or SGRA_2912 or SGRA_3771 | -
MNXR19039_i: 2-(1,2-epoxy-1,2-dihydrophenyl)acetyl-CoA isomerase | oxepin-CoA <=> 2-(1,2-epoxy-1,2-dihydrophenyl)acetyl-CoA | intracellular | 5.3.3.18 | SGRA_p0039 | -
MNXR61239_i: 2-oxepin-2(3H)-ylideneacetyl-CoA hydrolyase | H2O + oxepin-CoA <=> 3-oxo-5,6-dehydrosuberyl-CoA semialdehyde | intracellular | 3.7.1.16 | SGRA_p0043 | -
MNXR61234_i: 3-oxo-5,6-dehydrosuberyl-CoA semialdehyde:NADP+ oxidoreductase | H2O + 3-oxo-5,6-dehydrosuberyl-CoA semialdehyde + NADP(+) <=> 2 H(+) + 3-oxo-5,6-dehydrosuberyl-CoA + NADPH | intracellular | 1.17.1.7 | SGRA_p0043 | -
MNXR61240_i: R09839 | CoA + 3-oxo-5,6-dehydrosuberyl-CoA <=> acetyl-CoA(4-) + 2,3-didehydroadipoyl-CoA | intracellular | - | SGRA_p0039 | -